Glyoxylate Metabolism in Rubrobacter radiotolerans RSPS 4
Subsystem of EMBL GEMs Rubrobacter radiotolerans RSPS 4, a genome-scale metabolic model of Rubrobacter radiotolerans RSPS 4. It holds 4 reactions and 4 genes.
The model file names no subsystems; reactions are grouped by the subsystem or pathway that their identifiers have in BiGG, VMH, KEGG or MetaCyc, so a group may be only a fragment of its pathway.

1. Glyoxalate carboligase, EC 4.1.1.47
   2 Glyoxylate + H+ -> 2-Hydroxy-3-oxopropanoate + CO2  (cytosol)
   Genes: WP_051589470.1

2. Glycerate kinase, EC 2.7.1.31
   ATP + (R)-Glycerate -> 3-Phospho-D-glycerate + ADP + H+  (cytosol)
   Genes: WP_038683177.1

3. Glycolate dehydrogenase (NAD), EC 1.1.1.79
   Glyoxylate + H+ + NADH -> Glycolate + NAD+  (cytosol)
   Genes: WP_038682729.1 or WP_038682941.1

4. Glycolate dehydrogenase (NADP), EC 1.1.1.79
   Glyoxylate + H+ + NADPH -> Glycolate + NADP+  (cytosol)
   Genes: WP_038682729.1

Genes: WP_051589470.1, WP_038683177.1, WP_038682729.1, WP_038682941.1